Pathway: Fatty acid biosynthesis - Listeria monocytogenes SLCC2540 (serotype 3b)
KEGG pathway lmot00061
Organism: Listeria monocytogenes SLCC2540 (serotype 3b) (Prokaryotes > Bacteria > Bacilli > Listeria)
The steps and any description are KEGG's general ones. This genome's genes are matched to them by orthology.
Class: Metabolism > Lipid metabolism

Fatty acid biosynthesis, elongation (module M00083, complete in this genome):
(1) Acetyl-[acyl-carrier protein] + Malonyl-[acyl-carrier protein] => Acetoacetyl-[acp]. Acetyl-[acyl-carrier protein] + Malonyl-[acyl-carrier protein] <=> Acetoacetyl-[acp] + CO2 + Acyl-carrier protein (R04355, EC 2.3.1.179). Catalysed by 3-oxoacyl-[acyl-carrier-protein] synthase II: fabF (LMOSLCC2540_2300).
(2) Acetoacetyl-[acp] <=> (3R)-3-Hydroxybutanoyl-[acyl-carrier protein]. (3R)-3-Hydroxybutanoyl-[acyl-carrier protein] + NADP+ <=> Acetoacetyl-[acp] + NADPH + H+ (R04533, EC 1.1.1.100). Catalysed by 3-oxoacyl-[acyl-carrier protein] reductase: LMOSLCC2540_1446, fabG (LMOSLCC2540_1889), LMOSLCC2540_2865.
(3) (3R)-3-Hydroxybutanoyl-[acyl-carrier protein] <=> But-2-enoyl-[acyl-carrier protein]. (3R)-3-Hydroxybutanoyl-[acyl-carrier protein] <=> But-2-enoyl-[acyl-carrier protein] + H2O (R04428, EC 4.2.1.59). Catalysed by 3-hydroxyacyl-[acyl-carrier-protein] dehydratase: fabZ (LMOSLCC2540_2557).
(4) But-2-enoyl-[acyl-carrier protein] <=> Butyryl-[acp]. Butyryl-[acp] + NAD+ <=> But-2-enoyl-[acyl-carrier protein] + NADH + H+ (R04429, EC 1.3.1.9). Catalysed by enoyl-[acyl-carrier protein] reductase I: fabI (LMOSLCC2540_0969); enoyl-[acyl-carrier protein] reductase II: LMOSLCC2540_0813. Alternatively: Butyryl-[acp] + NADP+ <=> But-2-enoyl-[acyl-carrier protein] + NADPH + H+ (R04430, EC 1.3.1.10, 1.3.1.104). Catalysed by enoyl-[acyl-carrier protein] reductase I: fabI; enoyl-[acyl-carrier protein] reductase III: fabL (LMOSLCC2540_1771).
(5) Butyryl-[acp] + Malonyl-[acyl-carrier protein] => 3-Oxohexanoyl-[acp]. Butyryl-[acp] + Malonyl-[acyl-carrier protein] <=> 3-Oxohexanoyl-[acp] + CO2 + Acyl-carrier protein (R04952, EC 2.3.1.179). Catalysed by 3-oxoacyl-[acyl-carrier-protein] synthase II: fabF.
(6) 3-Oxohexanoyl-[acp] <=> (3R)-3-Hydroxyhexanoyl-[acyl-carrier protein]. (3R)-3-Hydroxyhexanoyl-[acyl-carrier protein] + NADP+ <=> 3-Oxohexanoyl-[acp] + NADPH + H+ (R04953, EC 1.1.1.100). Catalysed by 3-oxoacyl-[acyl-carrier protein] reductase: LMOSLCC2540_1446, fabG, LMOSLCC2540_2865.
(7) (3R)-3-Hydroxyhexanoyl-[acyl-carrier protein] <=> trans-Hex-2-enoyl-[acp]. (3R)-3-Hydroxyhexanoyl-[acyl-carrier protein] <=> trans-Hex-2-enoyl-[acp] + H2O (R04954, EC 4.2.1.59). Catalysed by 3-hydroxyacyl-[acyl-carrier-protein] dehydratase: fabZ.
(8) trans-Hex-2-enoyl-[acp] <=> Hexanoyl-[acp]. Hexanoyl-[acp] + NAD+ <=> trans-Hex-2-enoyl-[acp] + NADH + H+ (R04955, EC 1.3.1.9). Catalysed by enoyl-[acyl-carrier protein] reductase I: fabI; enoyl-[acyl-carrier protein] reductase II: LMOSLCC2540_0813. Alternatively: Hexanoyl-[acp] + NADP+ <=> trans-Hex-2-enoyl-[acp] + NADPH + H+ (R04956, EC 1.3.1.10, 1.3.1.104). Catalysed by enoyl-[acyl-carrier protein] reductase I: fabI; enoyl-[acyl-carrier protein] reductase III: fabL.
(9) Hexanoyl-[acp] + Malonyl-[acyl-carrier protein] => 3-Oxooctanoyl-[acp]. Hexanoyl-[acp] + Malonyl-[acyl-carrier protein] <=> 3-Oxooctanoyl-[acp] + CO2 + Acyl-carrier protein (R04957, EC 2.3.1.179). Catalysed by 3-oxoacyl-[acyl-carrier-protein] synthase II: fabF.
(10) 3-Oxooctanoyl-[acp] <=> (3R)-3-Hydroxyoctanoyl-[acyl-carrier protein]. (3R)-3-Hydroxyoctanoyl-[acyl-carrier protein] + NADP+ <=> 3-Oxooctanoyl-[acp] + NADPH + H+ (R04536, EC 1.1.1.100). Catalysed by 3-oxoacyl-[acyl-carrier protein] reductase: LMOSLCC2540_1446, fabG, LMOSLCC2540_2865.
(11) (3R)-3-Hydroxyoctanoyl-[acyl-carrier protein] <=> trans-Oct-2-enoyl-[acp]. (3R)-3-Hydroxyoctanoyl-[acyl-carrier protein] <=> trans-Oct-2-enoyl-[acp] + H2O (R04537, EC 4.2.1.59). Catalysed by 3-hydroxyacyl-[acyl-carrier-protein] dehydratase: fabZ.
(12) trans-Oct-2-enoyl-[acp] <=> Octanoyl-[acp]. Octanoyl-[acp] + NAD+ <=> trans-Oct-2-enoyl-[acp] + NADH + H+ (R04958, EC 1.3.1.9). Catalysed by enoyl-[acyl-carrier protein] reductase I: fabI; enoyl-[acyl-carrier protein] reductase II: LMOSLCC2540_0813. Alternatively: Octanoyl-[acp] + NADP+ <=> trans-Oct-2-enoyl-[acp] + NADPH + H+ (R04959, EC 1.3.1.10, 1.3.1.104). Catalysed by enoyl-[acyl-carrier protein] reductase I: fabI; enoyl-[acyl-carrier protein] reductase III: fabL.
(13) Octanoyl-[acp] + Malonyl-[acyl-carrier protein] => 3-Oxodecanoyl-[acp]. Octanoyl-[acp] + Malonyl-[acyl-carrier protein] <=> 3-Oxodecanoyl-[acp] + CO2 + Acyl-carrier protein (R04960, EC 2.3.1.179). Catalysed by 3-oxoacyl-[acyl-carrier-protein] synthase II: fabF.
(14) 3-Oxodecanoyl-[acp] <=> (3R)-3-Hydroxydecanoyl-[acyl-carrier protein]. (3R)-3-Hydroxydecanoyl-[acyl-carrier protein] + NADP+ <=> 3-Oxodecanoyl-[acp] + NADPH (R04534, EC 1.1.1.100). Catalysed by 3-oxoacyl-[acyl-carrier protein] reductase: LMOSLCC2540_1446, fabG, LMOSLCC2540_2865.
(15) (3R)-3-Hydroxydecanoyl-[acyl-carrier protein] <=> trans-Dec-2-enoyl-[acp]. (3R)-3-Hydroxydecanoyl-[acyl-carrier protein] <=> trans-Dec-2-enoyl-[acp] + H2O (R04535, EC 4.2.1.59). Catalysed by 3-hydroxyacyl-[acyl-carrier-protein] dehydratase: fabZ.
(16) trans-Dec-2-enoyl-[acp] <=> Decanoyl-[acp]. Decanoyl-[acp] + NAD+ <=> trans-Dec-2-enoyl-[acp] + NADH + H+ (R04961, EC 1.3.1.9). Catalysed by enoyl-[acyl-carrier protein] reductase I: fabI; enoyl-[acyl-carrier protein] reductase II: LMOSLCC2540_0813. Alternatively: Decanoyl-[acp] + NADP+ <=> trans-Dec-2-enoyl-[acp] + NADPH + H+ (R04962, EC 1.3.1.10, 1.3.1.104). Catalysed by enoyl-[acyl-carrier protein] reductase I: fabI; enoyl-[acyl-carrier protein] reductase III: fabL.
(17) Decanoyl-[acp] + Malonyl-[acyl-carrier protein] => 3-Oxododecanoyl-[acp]. Decanoyl-[acp] + Malonyl-[acyl-carrier protein] <=> 3-Oxododecanoyl-[acp] + CO2 + Acyl-carrier protein (R04963, EC 2.3.1.179). Catalysed by 3-oxoacyl-[acyl-carrier-protein] synthase II: fabF.
(18) 3-Oxododecanoyl-[acp] <=> (3R)-3-Hydroxydodecanoyl-[acyl-carrier protein]. (3R)-3-Hydroxydodecanoyl-[acyl-carrier protein] + NADP+ <=> 3-Oxododecanoyl-[acp] + NADPH + H+ (R04964, EC 1.1.1.100). Catalysed by 3-oxoacyl-[acyl-carrier protein] reductase: LMOSLCC2540_1446, fabG, LMOSLCC2540_2865.
(19) (3R)-3-Hydroxydodecanoyl-[acyl-carrier protein] <=> trans-Dodec-2-enoyl-[acp]. (3R)-3-Hydroxydodecanoyl-[acyl-carrier protein] <=> trans-Dodec-2-enoyl-[acp] + H2O (R04965, EC 4.2.1.59). Catalysed by 3-hydroxyacyl-[acyl-carrier-protein] dehydratase: fabZ.
(20) trans-Dodec-2-enoyl-[acp] <=> Dodecanoyl-[acyl-carrier protein]. Dodecanoyl-[acyl-carrier protein] + NAD+ <=> trans-Dodec-2-enoyl-[acp] + NADH + H+ (R04724, EC 1.3.1.9). Catalysed by enoyl-[acyl-carrier protein] reductase I: fabI; enoyl-[acyl-carrier protein] reductase II: LMOSLCC2540_0813. Alternatively: Dodecanoyl-[acyl-carrier protein] + NADP+ <=> trans-Dodec-2-enoyl-[acp] + NADPH + H+ (R04725, EC 1.3.1.10, 1.3.1.104). Catalysed by enoyl-[acyl-carrier protein] reductase I: fabI; enoyl-[acyl-carrier protein] reductase III: fabL.
(21) Dodecanoyl-[acyl-carrier protein] + Malonyl-[acyl-carrier protein] => 3-Oxotetradecanoyl-[acp]. Dodecanoyl-[acyl-carrier protein] + Malonyl-[acyl-carrier protein] <=> 3-Oxotetradecanoyl-[acp] + CO2 + Acyl-carrier protein (R04726, EC 2.3.1.179). Catalysed by 3-oxoacyl-[acyl-carrier-protein] synthase II: fabF.
(22) 3-Oxotetradecanoyl-[acp] <=> (3R)-3-Hydroxytetradecanoyl-[acyl-carrier protein]. (3R)-3-Hydroxytetradecanoyl-[acyl-carrier protein] + NADP+ <=> 3-Oxotetradecanoyl-[acp] + NADPH + H+ (R04566, EC 1.1.1.100). Catalysed by 3-oxoacyl-[acyl-carrier protein] reductase: LMOSLCC2540_1446, fabG, LMOSLCC2540_2865.
(23) (3R)-3-Hydroxytetradecanoyl-[acyl-carrier protein] <=> trans-Tetradec-2-enoyl-[acp]. (3R)-3-Hydroxytetradecanoyl-[acyl-carrier protein] <=> trans-Tetradec-2-enoyl-[acp] + H2O (R04568, EC 4.2.1.59). Catalysed by 3-hydroxyacyl-[acyl-carrier-protein] dehydratase: fabZ.
(24) trans-Tetradec-2-enoyl-[acp] <=> Tetradecanoyl-[acp]. Tetradecanoyl-[acp] + NAD+ <=> trans-Tetradec-2-enoyl-[acp] + NADH + H+ (R04966, EC 1.3.1.9). Catalysed by enoyl-[acyl-carrier protein] reductase I: fabI; enoyl-[acyl-carrier protein] reductase II: LMOSLCC2540_0813. Alternatively: Tetradecanoyl-[acp] + NADP+ <=> trans-Tetradec-2-enoyl-[acp] + NADPH + H+ (R04967, EC 1.3.1.10, 1.3.1.104). Catalysed by enoyl-[acyl-carrier protein] reductase I: fabI; enoyl-[acyl-carrier protein] reductase III: fabL.
(25) Tetradecanoyl-[acp] + Malonyl-[acyl-carrier protein] => 3-Oxohexadecanoyl-[acp]. Tetradecanoyl-[acp] + Malonyl-[acyl-carrier protein] <=> 3-Oxohexadecanoyl-[acp] + CO2 + Acyl-carrier protein (R04968, EC 2.3.1.179). Catalysed by 3-oxoacyl-[acyl-carrier-protein] synthase II: fabF.
(26) 3-Oxohexadecanoyl-[acp] <=> (3R)-3-Hydroxypalmitoyl-[acyl-carrier protein]. (3R)-3-Hydroxypalmitoyl-[acyl-carrier protein] + NADP+ <=> 3-Oxohexadecanoyl-[acp] + NADPH + H+ (R04543, EC 1.1.1.100). Catalysed by 3-oxoacyl-[acyl-carrier protein] reductase: LMOSLCC2540_1446, fabG, LMOSLCC2540_2865.
(27) (3R)-3-Hydroxypalmitoyl-[acyl-carrier protein] <=> trans-Hexadec-2-enoyl-[acp]. (3R)-3-Hydroxypalmitoyl-[acyl-carrier protein] <=> trans-Hexadec-2-enoyl-[acp] + H2O (R04544, EC 4.2.1.59). Catalysed by 3-hydroxyacyl-[acyl-carrier-protein] dehydratase: fabZ.
(28) trans-Hexadec-2-enoyl-[acp] <=> Hexadecanoyl-[acp]. Hexadecanoyl-[acp] + NAD+ <=> trans-Hexadec-2-enoyl-[acp] + NADH + H+ (R04969, EC 1.3.1.9). Catalysed by enoyl-[acyl-carrier protein] reductase I: fabI; enoyl-[acyl-carrier protein] reductase II: LMOSLCC2540_0813. Alternatively: Hexadecanoyl-[acp] + NADP+ <=> trans-Hexadec-2-enoyl-[acp] + NADPH + H+ (R04970, EC 1.3.1.10, 1.3.1.104). Catalysed by enoyl-[acyl-carrier protein] reductase I: fabI; enoyl-[acyl-carrier protein] reductase III: fabL.

Fatty acid biosynthesis, initiation (module M00082, complete in this genome):
(1) Acetyl-CoA <=> Malonyl-CoA. ATP + Acetyl-CoA + HCO3- <=> ADP + Orthophosphate + Malonyl-CoA (R00742, EC 6.4.1.2). Catalysed by acetyl-CoA carboxylase, biotin carboxylase subunit: accC (LMOSLCC2540_1407); acetyl-CoA carboxylase carboxyl transferase subunit alpha: accA (LMOSLCC2540_1652); acetyl-CoA carboxylase carboxyl transferase subunit beta: accD (LMOSLCC2540_1653); acetyl-CoA carboxylase biotin carboxyl carrier protein: accB (LMOSLCC2540_1406).
(2) Malonyl-CoA => Malonyl-[acyl-carrier protein]. Malonyl-CoA + Acyl-carrier protein <=> CoA + Malonyl-[acyl-carrier protein] (R01626, EC 2.3.1.39). Catalysed by [acyl-carrier-protein] S-malonyltransferase: fabD (LMOSLCC2540_1890).
(3) From the substrate of step 1: Acetyl-CoA => Acetyl-[acyl-carrier protein]. Reaction R01624. No gene is listed for this step.
(4) Acetyl-[acyl-carrier protein] + Malonyl-[acyl-carrier protein] => Acetoacetyl-[acp]. Reaction R04355 (fabF), as in step 1 of module M00083.
- Alternative to steps 3-4: Acetyl-CoA + Malonyl-[acyl-carrier protein] => Acetoacetyl-[acp]. Acetyl-CoA + Malonyl-[acyl-carrier protein] <=> Acetoacetyl-[acp] + CoA + CO2 (R10707, EC 2.3.1.180). Catalysed by 3-oxoacyl-[acyl-carrier-protein] synthase III: fabH (LMOSLCC2540_2301).

Further reactions:
- Acyl-[acyl-carrier protein] + Malonyl-[acyl-carrier protein] => 3-Oxoacyl-[acyl-carrier protein]. Acyl-[acyl-carrier protein] + Malonyl-[acyl-carrier protein] <=> 3-Oxoacyl-[acyl-carrier protein] + CO2 + Acyl-carrier protein (R02768, EC 2.3.1.179). Catalysed by 3-oxoacyl-[acyl-carrier-protein] synthase II: fabF.
- 3-Oxoacyl-[acyl-carrier protein] <=> (3R)-3-Hydroxyacyl-[acyl-carrier protein]. (3R)-3-Hydroxyacyl-[acyl-carrier protein] + NADP+ <=> 3-Oxoacyl-[acyl-carrier protein] + NADPH + H+ (R02767, EC 1.1.1.100). Catalysed by 3-oxoacyl-[acyl-carrier protein] reductase: LMOSLCC2540_1446, fabG, LMOSLCC2540_2865.
- (3R)-3-Hydroxyacyl-[acyl-carrier protein] <=> trans-2,3-Dehydroacyl-[acyl-carrier protein]. (3R)-3-Hydroxyacyl-[acyl-carrier protein] <=> trans-2,3-Dehydroacyl-[acyl-carrier protein] + H2O (R10208, EC 4.2.1.59). Catalysed by 3-hydroxyacyl-[acyl-carrier-protein] dehydratase: fabZ.
- trans-2,3-Dehydroacyl-[acyl-carrier protein] <=> Acyl-[acyl-carrier protein]. Acyl-[acyl-carrier protein] + NAD+ <=> trans-2,3-Dehydroacyl-[acyl-carrier protein] + NADH + H+ (R01403, EC 1.3.1.9). Catalysed by enoyl-[acyl-carrier protein] reductase I: fabI; enoyl-[acyl-carrier protein] reductase II: LMOSLCC2540_0813.
- trans-2,3-Dehydroacyl-[acyl-carrier protein] <=> Acyl-[acyl-carrier protein]. Acyl-[acyl-carrier protein] + NADP+ <=> trans-2,3-Dehydroacyl-[acyl-carrier protein] + NADPH + H+ (R01404, EC 1.3.1.10, 1.3.1.104). Catalysed by enoyl-[acyl-carrier protein] reductase I: fabI; enoyl-[acyl-carrier protein] reductase III: fabL.
- Hexadecanoyl-[acp] + Malonyl-[acyl-carrier protein] => 3-Oxostearoyl-[acp]. Hexadecanoyl-[acp] + Malonyl-[acyl-carrier protein] <=> 3-Oxostearoyl-[acp] + Acyl-carrier protein + CO2 (R07762, EC 2.3.1.179). Catalysed by 3-oxoacyl-[acyl-carrier-protein] synthase II: fabF.
- 3-Oxostearoyl-[acp] <=> (3R)-3-Hydroxyoctadecanoyl-[acyl-carrier protein]. 3-Oxostearoyl-[acp] + NADPH + H+ <=> (3R)-3-Hydroxyoctadecanoyl-[acyl-carrier protein] + NADP+ (R07763, EC 1.1.1.100). Catalysed by 3-oxoacyl-[acyl-carrier protein] reductase: LMOSLCC2540_1446, fabG, LMOSLCC2540_2865.
- (3R)-3-Hydroxyoctadecanoyl-[acyl-carrier protein] <=> (2E)-Octadecenoyl-[acp]. (3R)-3-Hydroxyoctadecanoyl-[acyl-carrier protein] <=> (2E)-Octadecenoyl-[acp] + H2O (R07764, EC 2.3.1.-, 4.2.1.-). Catalysed by 3-hydroxyacyl-[acyl-carrier-protein] dehydratase: fabZ.
- (2E)-Octadecenoyl-[acp] <=> Octadecanoyl-[acyl-carrier protein]. (2E)-Octadecenoyl-[acp] + NADH + H+ <=> Octadecanoyl-[acyl-carrier protein] + NAD+ (R07765, EC 1.3.1.9). Catalysed by enoyl-[acyl-carrier protein] reductase I: fabI; enoyl-[acyl-carrier protein] reductase II: LMOSLCC2540_0813.

Other genes on the map:
- acpA (LMOSLCC2540_1888): acyl carrier protein [K02078]

Modules complete in this genome:
- Fatty acid biosynthesis, initiation (M00082)
- Fatty acid biosynthesis, elongation (M00083)
